Aminosugar metabolism in Lysinibacillus fusiformis ZB2
Subsystem of AGORA 1.03 Lysinibacillus fusiformis ZB2, a genome-scale metabolic model of Lysinibacillus fusiformis ZB2. It holds 16 reactions and 17 genes.

- N,N-diacetylchitobiose + H2O <=> 2 N-acetyl-D-glucosamine in the cytosol. Hexosaminidase (EC 3.2.1.52), encoded by g.25748.CDS.1285.
- N-acetyl-D-mannosamine 6-phosphate(2-) <=> N-acetyl-D-glucosamine 6-phosphate(2-) in the cytosol. N-acetylmannosamine 6-phosphate epimerase (EC 5.1.3.9), encoded by g.25748.CDS.3682.
- N-acetyl-D-glucosamine 6-phosphate(2-) <=> N-Acetyl-D-glucosamine 1-phosphate in the cytosol. Phosphoacetylglucosamine Mutase (EC 5.4.2.3), encoded by g.25748.CDS.1757.
- N-Acetyl-D-glucosamine 1-phosphate + H+ + UTP => Diphosphate + UDP-N-acetyl-alpha-D-glucosamine(2-) in the cytosol. UDP-N-Acetylglucosamine Diphosphorylase (EC 2.7.7.23), encoded by 1231627.3.peg.4272.
- UDP-N-acetyl-alpha-D-glucosamine(2-) <=> UDP-N-acetyl-D-mannosamine in the cytosol. UDP-N-acetylglucosamine 2-epimerase (EC 5.1.3.14), encoded by g.25748.CDS.2365.
- UDP-N-acetyl-D-mannosamine + Undecaprenyl diphospho N-acetyl-glucosamine <=> N-Acetyl-beta-D-mannosaminyl-1,4-N-acetyl-D- glucosaminyldiphosphoundecaprenol + H+ + UDP in the cytosol. beta-1,4-N-acetylmannosaminyltransferase, encoded by g.25748.CDS.2629.
- H2O + UDP-N-acetyl-alpha-D-glucosamine(2-) <=> N-acetyl-D-mannosamine + H+ + UDP in the cytosol. UDP-N-acetyl-D-glucosamine 2-epimerase (Hydrolysis) (EC 3.2.1.183, 5.1.3.14, 5.1.3.7), encoded by g.25748.CDS.2365.
- N-acetyl-D-mannosamine + H2O + Phosphoenolpyruvate => N-acetylneuraminate + phosphate in the cytosol. N-acetylneuraminate synthase, encoded by g.25748.CDS.4123.
- N-acetylneuraminate + CTP => CMP-N-acetyl-beta-neuraminate(2-) + Diphosphate in the cytosol. CMP Sialic Acid Synthase, encoded by g.25748.CDS.2063.
- UDP-N-acetyl-alpha-D-glucosamine(2-) <=> UDP-N-acetyl-D-galactosamine(2-) in the cytosol. UDP-N-Acetylglucosamine 4-Epimerase (EC 5.1.3.2, 5.1.3.7), encoded by g.25748.CDS.2236.
- Phosphoenolpyruvate + UDP-N-acetyl-alpha-D-glucosamine(2-) <=> phosphate + UDP-N-acetyl-3-O-(1-carboxyvinyl)-D-glucosamine in the cytosol. UDP-N-acetylglucosamine 1-carboxyvinyltransferase (EC 2.5.1.7), encoded by g.25748.CDS.2447 or g.25748.CDS.2363.
- N-acetyl-D-glucosamine 6-phosphate(2-) + H2O => acetate + D-Glucosamine 6-phosphate in the cytosol. N-Acetylglucosamine-6-Phosphate Deacetylase (EC 3.5.1.25), encoded by g.25748.CDS.1772.
- D-Glucosamine 6-phosphate + H2O => D-Fructose 6-phosphate + Ammonium in the cytosol. Glucosamine-6-Phosphate Deaminase (EC 3.5.99.6), encoded by g.25748.CDS.3309 or g.25748.CDS.1914.
- D-Fructose 6-phosphate + L-glutamine => D-Glucosamine 6-phosphate + L-glutamate(1-) in the cytosol. Glutamine-Fructose-6-Phosphate Transaminase (EC 2.6.1.16), encoded by 1231627.3.peg.680.
- CDPglucose => CDP-4-dehydro-6-deoxy-D-glucose + H2O in the cytosol. CDPglucose 4,6-hydro-lyase, encoded by g.25748.CDS.3721.
- ATP + D-Glucosamine => ADP + D-Glucosamine 6-phosphate + H+ in the cytosol. Hexokinase (D-Glucosamine:ATP) (EC 2.7.1.1, 2.7.1.8), encoded by g.25748.CDS.3232.

Genes: g.25748.CDS.1757, g.25748.CDS.4123, g.25748.CDS.1772, g.25748.CDS.1285, g.25748.CDS.3682, g.25748.CDS.3721, g.25748.CDS.2063, g.25748.CDS.3309, g.25748.CDS.1914, 1231627.3.peg.680, g.25748.CDS.3232, g.25748.CDS.2629, g.25748.CDS.2365, g.25748.CDS.2236, g.25748.CDS.2447, g.25748.CDS.2363, 1231627.3.peg.4272